Geraniol degradation in Salmonella enterica subsp enterica serovar Typhimurium str STm12
Subsystem of AGORA2 Salmonella enterica subsp enterica serovar Typhimurium str STm12, a genome-scale metabolic model of Salmonella enterica subsp enterica serovar Typhimurium str STm12, version 2.01. It holds 4 reactions and 9 genes.

- Geranyl diphosphate + Water <-> (3R)-Linalool + Diphosphate in the cytosol. geranyl-diphosphate diphosphate-lyase [(3R)-linalool-forming], encoded by WP_000424187.1 or B580_RS51130.
- Water + Nicotinamide adenine dinucleotide + trans-Citral <-> Geranic acid + 2 proton + Nicotinamide adenine dinucleotide - reduced in the cytosol. geranial:NAD+ oxidoreductase, encoded by B580_RS44255 or WP_000799940.1 or WP_001289141.1.
- 3-Hydroxy-5-methylhex-4-enoyl-CoA + Nicotinamide adenine dinucleotide <-> 5-Methyl-3-oxo-4-hexenoyl-CoA + proton + Nicotinamide adenine dinucleotide - reduced in the cytosol. 3-hydroxy-5-methylhex-4-enoyl-CoA:NAD+ oxidoreductase, encoded by B580_RS35930 or B580_RS29275.
- 3-Hydroxy-3-(4-methylpent-3-en-1-yl)glutaryl-CoA <-> 7-Methyl-3-oxo-6-octenoyl-CoA + Acetate in the cytosol. 3-hydroxy-3-(4-methylpent-3-en-1-yl)glutaryl-CoA acetate-lyase, encoded by B580_RS50245 or WP_001029667.1.